Microbial metabolism in diverse environments - Bacillus albus (part 1 of 2)
KEGG pathway balu01120
Organism: Bacillus albus (Prokaryotes > Bacteria > Bacilli > Bacillus)
The steps and any description are KEGG's general ones. This genome's genes are matched to them by orthology.
Class: Pathway map

Pentose phosphate pathway (Pentose phosphate cycle) (module M00004, complete in this genome)
1. beta-D-Glucose 6-phosphate <=> D-Glucono-1,5-lactone 6-phosphate. beta-D-Glucose 6-phosphate + NADP+ <=> D-Glucono-1,5-lactone 6-phosphate + NADPH + H+ (R02736, EC 1.1.1.363, 1.1.1.49). Catalysed by glucose-6-phosphate 1-dehydrogenase: zwf (QRY64_19540). Alternatively: beta-D-Glucose 6-phosphate + NAD+ <=> D-Glucono-1,5-lactone 6-phosphate + NADH + H+ (R10907, EC 1.1.1.363). Catalysed by glucose-6-phosphate 1-dehydrogenase: zwf.
2. D-Glucono-1,5-lactone 6-phosphate <=> 6-Phospho-D-gluconate. D-Glucono-1,5-lactone 6-phosphate + H2O <=> 6-Phospho-D-gluconate (R02035, EC 3.1.1.31). Catalysed by 6-phosphogluconolactonase: QRY64_19510.
3. 6-Phospho-D-gluconate <=> D-Ribulose 5-phosphate. 6-Phospho-D-gluconate + NADP+ <=> D-Ribulose 5-phosphate + CO2 + NADPH + H+ (R01528, EC 1.1.1.44). Catalysed by 6-phosphogluconate dehydrogenase: gnd (QRY64_13645), gnd (QRY64_19530). Alternatively: 6-Phospho-D-gluconate + NAD+ <=> D-Ribulose 5-phosphate + CO2 + NADH + H+ (R10221, EC 1.1.1.343). Catalysed by 6-phosphogluconate dehydrogenase: gnd.
4. D-Ribulose 5-phosphate <=> D-Xylulose 5-phosphate (R01529, EC 5.1.3.1). Catalysed by ribulose-phosphate 3-epimerase: rpe (QRY64_22190).
5. From the product of step 3: D-Ribulose 5-phosphate <=> D-Ribose 5-phosphate. D-Ribose 5-phosphate <=> D-Ribulose 5-phosphate (R01056, EC 5.3.1.6). Catalysed by ribose 5-phosphate isomerase A: rpiA (QRY64_15605); ribose 5-phosphate isomerase B: rpiB (QRY64_29365).
6. D-Ribose 5-phosphate + D-Xylulose 5-phosphate <=> Sedoheptulose 7-phosphate + D-Glyceraldehyde 3-phosphate. Sedoheptulose 7-phosphate + D-Glyceraldehyde 3-phosphate <=> D-Ribose 5-phosphate + D-Xylulose 5-phosphate (R01641, EC 2.2.1.1). Catalysed by transketolase: tkt (QRY64_19535), tkt (QRY64_21000).
7. Sedoheptulose 7-phosphate + D-Glyceraldehyde 3-phosphate <=> D-Erythrose 4-phosphate + D-Fructose 6-phosphate (R08575, EC 2.2.1.2). Catalysed by transaldolase: fsa (QRY64_05695), fsa (QRY64_19525).
8. D-Erythrose 4-phosphate + D-Xylulose 5-phosphate <=> D-Fructose 6-phosphate + D-Glyceraldehyde 3-phosphate. D-Fructose 6-phosphate + D-Glyceraldehyde 3-phosphate <=> D-Erythrose 4-phosphate + D-Xylulose 5-phosphate (R01067, EC 2.2.1.1). Catalysed by transketolase: tkt.
9. D-Fructose 6-phosphate <=> alpha-D-Glucose 6-phosphate. alpha-D-Glucose 6-phosphate <=> D-Fructose 6-phosphate (R13199, EC 5.3.1.9). Catalysed by glucose-6-phosphate isomerase: QRY64_27445.
10. alpha-D-Glucose 6-phosphate <=> beta-D-Glucose 6-phosphate (R02739, EC 5.3.1.9). Catalysed by glucose-6-phosphate isomerase: QRY64_27445.

Methylcitrate cycle (module M00982, complete in this genome)
1. Oxaloacetate + Propanoyl-CoA <=> 2-Methylcitrate. 2-Methylcitrate + CoA <=> Propanoyl-CoA + Oxaloacetate + H2O (R00931, EC 2.3.3.5). Catalysed by 2-methylcitrate synthase: citZ (QRY64_25880).
2. 2-Methylcitrate <=> 2-Methyl-trans-aconitate. Reaction R11263. No gene is listed for this step.
3. 2-Methyl-trans-aconitate <=> (Z)-But-2-ene-1,2,3-tricarboxylate. Reaction R11264. No gene is listed for this step.
  Alternative to steps 2-3: 2-Methylcitrate <=> (Z)-But-2-ene-1,2,3-tricarboxylate. 2-Methylcitrate <=> (Z)-But-2-ene-1,2,3-tricarboxylate + H2O (R04424, EC 4.2.1.79). Catalysed by 2-methylcitrate dehydratase: prpD (QRY64_13995).
4. (Z)-But-2-ene-1,2,3-tricarboxylate <=> (2S,3R)-3-Hydroxybutane-1,2,3-tricarboxylate. (2S,3R)-3-Hydroxybutane-1,2,3-tricarboxylate <=> (Z)-But-2-ene-1,2,3-tricarboxylate + H2O (R04425, EC 4.2.1.99). Catalysed by aconitate hydratase A / 2-methylisocitrate dehydratase: acnA (QRY64_20700).
5. (2S,3R)-3-Hydroxybutane-1,2,3-tricarboxylate <=> Succinate. (2S,3R)-3-Hydroxybutane-1,2,3-tricarboxylate <=> Pyruvate + Succinate (R00409, EC 4.1.3.30). Catalysed by isocitrate/methylisocitrate lyase: aceA (QRY64_08130); methylisocitrate lyase: prpB (QRY64_14000).
6. Succinate <=> Fumarate. Quinone + Succinate <=> Hydroquinone + Fumarate (R02164, EC 1.3.5.1). Catalysed by succinate dehydrogenase flavoprotein subunit: sdhA (QRY64_25470); succinate dehydrogenase iron-sulfur subunit: sdhB (QRY64_25465); succinate dehydrogenase cytochrome b subunit: sdhC (QRY64_25475).
7. Fumarate <=> (S)-Malate. (S)-Malate <=> Fumarate + H2O (R01082, EC 4.2.1.2). Catalysed by fumarate hydratase, class I: fumA (QRY64_04725); fumarate hydratase, class II: fumC (QRY64_11015).
8. (S)-Malate <=> Oxaloacetate. (S)-Malate + NAD+ <=> Oxaloacetate + NADH + H+ (R00342, EC 1.1.1.37). Catalysed by malate dehydrogenase: mdh (QRY64_25870). Alternatively: (S)-Malate + Quinone <=> Oxaloacetate + Hydroquinone (R00361, EC 1.1.5.4). Catalysed by malate dehydrogenase (quinone): QRY64_16925.

Phosphate acetyltransferase-acetate kinase pathway, acetyl-CoA => acetate (module M00579, complete in this genome)
1. Acetyl-CoA <=> Acetyl phosphate. Acetyl-CoA + Orthophosphate <=> CoA + Acetyl phosphate (R00230, EC 2.3.1.8). Catalysed by phosphate acetyltransferase: pta (QRY64_29715).
2. Acetyl phosphate <=> Acetate. ATP + Acetate <=> ADP + Acetyl phosphate (R00315, EC 2.7.2.1). Catalysed by acetate kinase: ackA (QRY64_26110).

Reductive pentose phosphate cycle (Calvin cycle) (module M00165, partly present)
1. CO2 + D-Ribulose 1,5-bisphosphate <=> 3-Phospho-D-glycerate. Reaction R00024. No gene is listed for this step.
2. 3-Phospho-D-glycerate <=> 3-Phospho-D-glyceroyl phosphate. ATP + 3-Phospho-D-glycerate <=> ADP + 3-Phospho-D-glyceroyl phosphate (R01512, EC 2.7.2.3). Catalysed by phosphoglycerate kinase: QRY64_28400.
3. 3-Phospho-D-glyceroyl phosphate <=> D-Glyceraldehyde 3-phosphate. D-Glyceraldehyde 3-phosphate + Orthophosphate + NAD+ <=> 3-Phospho-D-glyceroyl phosphate + NADH + H+ (R01061, EC 1.2.1.12, 1.2.1.59). Catalysed by glyceraldehyde 3-phosphate dehydrogenase (phosphorylating): gap (QRY64_28405); glyceraldehyde-3-phosphate dehydrogenase (NAD(P)+) (phosphorylating): QRY64_25820. Alternatively: D-Glyceraldehyde 3-phosphate + Orthophosphate + NADP+ <=> 3-Phospho-D-glyceroyl phosphate + NADPH + H+ (R01063, EC 1.2.1.59). Catalysed by glyceraldehyde-3-phosphate dehydrogenase (NAD(P)+) (phosphorylating): QRY64_25820.
4. D-Glyceraldehyde 3-phosphate <=> Glycerone phosphate (R01015, EC 5.3.1.1). Catalysed by triosephosphate isomerase (TIM): tpiA (QRY64_28395).
5. D-Glyceraldehyde 3-phosphate + Glycerone phosphate <=> D-Fructose 1,6-bisphosphate. D-Fructose 1,6-bisphosphate <=> Glycerone phosphate + D-Glyceraldehyde 3-phosphate (R01068, EC 4.1.2.13). Catalysed by fructose-bisphosphate aldolase, class II: QRY64_01515, QRY64_29465.
6. D-Fructose 1,6-bisphosphate <=> D-Fructose 6-phosphate. D-Fructose 1,6-bisphosphate + H2O <=> D-Fructose 6-phosphate + Orthophosphate (R00762, EC 3.1.3.11). Catalysed by fructose-1,6-bisphosphatase II: glpX (QRY64_27745), glpX (QRY64_29455).
7. D-Fructose 6-phosphate + D-Glyceraldehyde 3-phosphate <=> D-Erythrose 4-phosphate + D-Xylulose 5-phosphate. Reaction R01067 (tkt), as in step 8 of module M00004.
8. D-Erythrose 4-phosphate + Glycerone phosphate <=> Sedoheptulose 1,7-bisphosphate. Sedoheptulose 1,7-bisphosphate <=> Glycerone phosphate + D-Erythrose 4-phosphate (R01829, EC 4.1.2.13). Catalysed by fructose-bisphosphate aldolase, class II: QRY64_01515, QRY64_29465.
9. From the product of step 7: D-Erythrose 4-phosphate + D-Fructose 6-phosphate <=> Sedoheptulose 7-phosphate + D-Glyceraldehyde 3-phosphate. Reaction R08575 (fsa), as in step 7 of module M00004.
10. From the product of step 8: Sedoheptulose 1,7-bisphosphate <=> Sedoheptulose 7-phosphate. Reaction R01845. No gene is listed for this step.
11. Sedoheptulose 7-phosphate + D-Glyceraldehyde 3-phosphate <=> D-Ribose 5-phosphate + D-Xylulose 5-phosphate. Reaction R01641 (tkt), as in step 6 of module M00004.
12. D-Ribose 5-phosphate <=> D-Ribulose 5-phosphate. Reaction R01056 (rpiA, rpiB), as in step 5 of module M00004.
13. From the product of step 11: D-Xylulose 5-phosphate <=> D-Ribulose 5-phosphate. Reaction R01529 (rpe), as in step 4 of module M00004.
14. D-Ribulose 5-phosphate <=> D-Ribulose 1,5-bisphosphate. Reaction R01523. No gene is listed for this step.

Reductive citrate cycle (Arnon-Buchanan cycle) (module M00173, partly present)
1. Acetyl-CoA <=> Pyruvate. 2 Reduced ferredoxin + Acetyl-CoA + CO2 + 2 H+ <=> 2 Oxidized ferredoxin + Pyruvate + CoA (R01196, EC 1.2.7.11). Catalysed by 2-oxoglutarate/2-oxoacid ferredoxin oxidoreductase subunit alpha: QRY64_21510; 2-oxoglutarate/2-oxoacid ferredoxin oxidoreductase subunit beta: QRY64_21505.
2. Pyruvate <=> Phosphoenolpyruvate. Reaction R00199 or R00206. No gene is listed for this step.
3. Phosphoenolpyruvate <=> Oxaloacetate. Reaction R00345. No gene is listed for this step.
  Alternative to steps 2-3: Pyruvate <=> Oxaloacetate. ATP + Pyruvate + HCO3- <=> ADP + Orthophosphate + Oxaloacetate (R00344, EC 6.4.1.1). Catalysed by pyruvate carboxylase: pyc (QRY64_22620).
4. Oxaloacetate <=> (S)-Malate. Reaction R00342 (mdh), as in step 8 of module M00982.
5. (S)-Malate <=> Fumarate. Reaction R01082 (fumA, fumC), as in step 7 of module M00982.
6. Fumarate <=> Succinate. Reaction R02164 (sdhA, sdhB, sdhC), as in step 6 of module M00982.
7. Succinate <=> Succinyl-CoA. ATP + Succinate + CoA <=> ADP + Orthophosphate + Succinyl-CoA (R00405, EC 6.2.1.5). Catalysed by succinyl-CoA synthetase alpha subunit: sucD (QRY64_22060); succinyl-CoA synthetase beta subunit: sucC (QRY64_22065).
8. Succinyl-CoA <=> 2-Oxoglutarate. 2 Reduced ferredoxin + Succinyl-CoA + CO2 + 2 H+ <=> 2 Oxidized ferredoxin + 2-Oxoglutarate + CoA (R01197, EC 1.2.7.11, 1.2.7.3). Catalysed by 2-oxoglutarate/2-oxoacid ferredoxin oxidoreductase subunit alpha: QRY64_21510; 2-oxoglutarate/2-oxoacid ferredoxin oxidoreductase subunit beta: QRY64_21505.
9. 2-Oxoglutarate <=> Isocitrate. Isocitrate + NADP+ <=> 2-Oxoglutarate + CO2 + NADPH + H+ (R00267, EC 1.1.1.42). Catalysed by isocitrate dehydrogenase: icd (QRY64_25875).
10. Isocitrate <=> cis-Aconitate. Isocitrate <=> cis-Aconitate + H2O (R01900, EC 4.2.1.3). Catalysed by aconitate hydratase: acnA.
11. cis-Aconitate <=> Citrate. Citrate <=> cis-Aconitate + H2O (R01325, EC 4.2.1.3). Catalysed by aconitate hydratase: acnA.
12. Citrate <=> (3S)-Citryl-CoA. Reaction R01322. No gene is listed for this step.
13. (3S)-Citryl-CoA <=> Oxaloacetate + Acetyl-CoA. Reaction R00354. No gene is listed for this step.

Assimilatory sulfate reduction, sulfate => H2S (module M00176, partly present)
1. Sulfate <=> Adenylyl sulfate. ATP + Sulfate <=> Diphosphate + Adenylyl sulfate (R00529, EC 2.7.7.4). Catalysed by sulfate adenylyltransferase: sat (QRY64_09535).
2. Adenylyl sulfate <=> 3'-Phosphoadenylyl sulfate. ATP + Adenylyl sulfate <=> ADP + 3'-Phosphoadenylyl sulfate (R00509, EC 2.7.1.25). Catalysed by adenylylsulfate kinase: cysC (QRY64_09540).
3. 3'-Phosphoadenylyl sulfate <=> Sulfite. Thioredoxin + 3'-Phosphoadenylyl sulfate <=> Thioredoxin disulfide + Sulfite + Adenosine 3',5'-bisphosphate (R02021, EC 1.8.4.8). Catalysed by phosphoadenosine phosphosulfate reductase: QRY64_09530.
4. Sulfite <=> Hydrogen sulfide. Hydrogen sulfide + 3 NADP+ + 3 H2O <=> Sulfite + 3 NADPH + 3 H+ (R00858, EC 1.8.1.2). Catalysed by sulfite reductase (NADPH) flavoprotein alpha-component: QRY64_26735.

Assimilatory nitrate reduction, nitrate => ammonia (module M00531, partly present)
1. Nitrate <=> Nitrite. Nitrite + Acceptor + H2O <=> Nitrate + Reduced acceptor (R00798, EC 1.7.99.-). Catalysed by nitrate reductase / nitrite oxidoreductase, alpha subunit: QRY64_12850; nitrate reductase / nitrite oxidoreductase, beta subunit: narH (QRY64_12855); nitrate reductase gamma subunit: narI (QRY64_12865).
2. Nitrite <=> Ammonia. Ammonia + 2 H2O + 6 Oxidized ferredoxin <=> Nitrite + 6 Reduced ferredoxin + 6 H+ (R00790, EC 1.7.7.1). Catalysed by ferredoxin-nitrite reductase: QRY64_09545. Alternatively: Ammonia + 3 NAD+ + 2 H2O <=> Nitrite + 3 NADH + 3 H+ (R00787, EC 1.7.1.4). Catalysed by nitrite reductase [NAD(P)H] small subunit: nirD (QRY64_12925); nitrite reductase [NAD(P)H] large subunit: nirB (QRY64_12930). Alternatively: Ammonia + 3 NADP+ + 2 H2O <=> Nitrite + 3 NADPH + 3 H+ (R00789, EC 1.7.1.4). Catalysed by nitrite reductase [NAD(P)H] small subunit: nirD; nitrite reductase [NAD(P)H] large subunit: nirB.

Ectoine biosynthesis, aspartate => ectoine (module M00033, partly present)
1. L-Aspartate <=> 4-Phospho-L-aspartate. ATP + L-Aspartate <=> ADP + 4-Phospho-L-aspartate (R00480, EC 2.7.2.4). Catalysed by aspartate kinase: QRY64_11185, dapG (QRY64_21630).
2. 4-Phospho-L-aspartate <=> L-Aspartate 4-semialdehyde. L-Aspartate 4-semialdehyde + Orthophosphate + NADP+ <=> 4-Phospho-L-aspartate + NADPH + H+ (R02291, EC 1.2.1.11). Catalysed by aspartate-semialdehyde dehydrogenase: QRY64_14435, asd (QRY64_21635).
3. L-Aspartate 4-semialdehyde <=> L-2,4-Diaminobutanoate. L-Glutamate + L-Aspartate 4-semialdehyde <=> 2-Oxoglutarate + L-2,4-Diaminobutanoate (R06977, EC 2.6.1.76). Catalysed by diaminobutyrate-2-oxoglutarate transaminase: ectB (QRY64_18710).
4. L-2,4-Diaminobutanoate <=> N(gamma)-Acetyldiaminobutyrate. Reaction R06978. No gene is listed for this step.
5. N(gamma)-Acetyldiaminobutyrate <=> Ectoine. Reaction R06979. No gene is listed for this step.

Further reactions
  Acetyl-CoA <=> Malonyl-CoA. ATP + Acetyl-CoA + HCO3- <=> ADP + Orthophosphate + Malonyl-CoA (R00742, EC 6.4.1.2). Catalysed by acetyl-CoA carboxylase, biotin carboxylase subunit: QRY64_14790, accC (QRY64_23840); acetyl-CoA carboxylase carboxyl transferase subunit alpha: accA (QRY64_25910); acetyl-CoA carboxylase carboxyl transferase subunit beta: accD (QRY64_25915); acetyl-CoA carboxylase biotin carboxyl carrier protein: QRY64_14795, accB (QRY64_23845).
  Propenoyl-CoA <=> Propanoyl-CoA. Propanoyl-CoA + NADP+ <=> Propenoyl-CoA + NADPH + H+ (R00919, EC 1.3.1.-). Catalysed by acrylyl-CoA reductase (NADPH): QRY64_06360.
  (S)-Methylmalonyl-CoA <=> (R)-Methylmalonyl-CoA. (R)-Methylmalonyl-CoA <=> (S)-Methylmalonyl-CoA (R02765, EC 5.1.99.1). Catalysed by methylmalonyl-CoA/ethylmalonyl-CoA epimerase: QRY64_11685.
  Crotonoyl-CoA <=> (S)-3-Hydroxybutanoyl-CoA. (S)-3-Hydroxybutanoyl-CoA <=> Crotonoyl-CoA + H2O (R03026, EC 4.2.1.17). Catalysed by enoyl-CoA hydratase: QRY64_25505.
  (S)-3-Hydroxybutanoyl-CoA <=> Acetoacetyl-CoA. (S)-3-Hydroxybutanoyl-CoA + NAD+ <=> Acetoacetyl-CoA + NADH + H+ (R01975, EC 1.1.1.35). Catalysed by 3-hydroxyacyl-CoA dehydrogenase: QRY64_27945.
  Acetoacetyl-CoA <=> Acetyl-CoA. 2 Acetyl-CoA <=> CoA + Acetoacetyl-CoA (R00238, EC 2.3.1.16, 2.3.1.9). Catalysed by acetyl-CoA C-acetyltransferase: QRY64_20755, QRY64_23025, QRY64_29510; acetyl-CoA acyltransferase: QRY64_27940.
  Catechol <=> 2-Hydroxymuconate semialdehyde. Catechol + Oxygen <=> 2-Hydroxymuconate semialdehyde (R00816, EC 1.13.11.2). Catalysed by catechol 2,3-dioxygenase: QRY64_20280, QRY64_24695.
  2-Hydroxymuconate <=> gamma-Oxalocrotonate (R03966, EC 5.3.2.6). Catalysed by 4-oxalocrotonate tautomerase: QRY64_29670.
  Acetaldehyde <=> Acetyl-CoA. Acetaldehyde + CoA + NAD+ <=> Acetyl-CoA + NADH + H+ (R00228, EC 1.2.1.10). Catalysed by acetaldehyde dehydrogenase / alcohol dehydrogenase: adhE (QRY64_24750).
  4-Methylcatechol <=> 2-Hydroxy-5-methyl-cis,cis-muconic semialdehyde. 4-Methylcatechol + Oxygen <=> 2-Hydroxy-5-methyl-cis,cis-muconic semialdehyde (R05295, EC 1.13.11.2). Catalysed by catechol 2,3-dioxygenase: QRY64_20280, QRY64_24695.
  2-Hydroxy-5-methyl-cis,cis-muconate <=> 2-Oxo-5-methyl-cis-muconate (R05389, EC 5.3.2.6). Catalysed by 4-oxalocrotonate tautomerase: QRY64_29670.
  Acetoacetyl-CoA <=> (R)-3-Hydroxybutanoyl-CoA. (R)-3-Hydroxybutanoyl-CoA + NADP+ <=> Acetoacetyl-CoA + NADPH + H+ (R01977, EC 1.1.1.36). Catalysed by acetoacetyl-CoA reductase: QRY64_09010.
  (R)-3-Hydroxybutanoyl-CoA <=> Crotonoyl-CoA. (R)-3-Hydroxybutanoyl-CoA <=> Crotonoyl-CoA + H2O (R03027, EC 4.2.1.55). Catalysed by 3-hydroxybutyryl-CoA dehydratase: QRY64_08990, QRY64_11770.
  (2S)-Ethylmalonyl-CoA <=> (2R)-Ethylmalonyl-CoA (R09979, EC 5.1.99.1). Catalysed by methylmalonyl-CoA/ethylmalonyl-CoA epimerase: QRY64_11685.
  Oxaloacetate + Acetyl-CoA <=> Citrate. Citrate + CoA <=> Acetyl-CoA + H2O + Oxaloacetate (R00351, EC 2.3.3.1, 2.3.3.5). Catalysed by citrate synthase: mmgD (QRY64_13990), citZ.
  Isocitrate <=> Oxalosuccinate. Isocitrate + NADP+ <=> Oxalosuccinate + NADPH + H+ (R01899, EC 1.1.1.42). Catalysed by isocitrate dehydrogenase: icd.
  Oxalosuccinate <=> 2-Oxoglutarate. Oxalosuccinate <=> 2-Oxoglutarate + CO2 (R00268, EC 1.1.1.42). Catalysed by isocitrate dehydrogenase: icd.
  2-Oxoglutarate <=> L-Glutamate. L-Glutamate + NADP+ + H2O <=> 2-Oxoglutarate + Ammonia + NADPH + H+ (R00248, EC 1.4.1.13). Catalysed by glutamate synthase (NADPH) large chain: QRY64_04945.
  5-Aminopentanoate <=> 5-Oxopentanoate. 5-Aminopentanoate + 2-Oxoglutarate <=> 5-Oxopentanoate + L-Glutamate (R02274, EC 2.6.1.48). Catalysed by 4-aminobutyrate aminotransferase / (S)-3-amino-2-methylpropionate transaminase / 5-aminovalerate transaminase: gabT (QRY64_04190).
  5-Oxopentanoate <=> Glutarate. 5-Oxopentanoate + NAD+ + H2O <=> Glutarate + NADH + H+ (R02401, EC 1.2.1.20). Catalysed by succinate-semialdehyde dehydrogenase / glutarate-semialdehyde dehydrogenase: QRY64_01360, gabD (QRY64_04200).
  L-Lysine <=> D-Lysine (R00460, EC 5.1.1.10). Catalysed by amino-acid racemase: QRY64_13410, QRY64_26725.
  Glycine <=> L-Serine. 5,10-Methylenetetrahydrofolate + Glycine + H2O <=> Tetrahydrofolate + L-Serine (R00945, EC 2.1.2.1). Catalysed by glycine hydroxymethyltransferase: glyA (QRY64_29355).
  Hydroxypyruvate <=> D-Glycerate. D-Glycerate + NAD+ <=> Hydroxypyruvate + NADH + H+ (R01388, EC 1.1.1.81). Catalysed by glyoxylate/hydroxypyruvate/2-ketogluconate reductase: QRY64_27470.
  D-Glycerate <=> 2-Phospho-D-glycerate. D-Glycerate + ATP <=> 2-Phospho-D-glycerate + ADP (R08572, EC 2.7.1.165). Catalysed by glycerate 2-kinase: QRY64_03285, QRY64_13350.
  2-Phospho-D-glycerate <=> Phosphoenolpyruvate. 2-Phospho-D-glycerate <=> Phosphoenolpyruvate + H2O (R00658, EC 4.2.1.11). Catalysed by enolase 1/2/3: eno (QRY64_28385).
  (3S)-3-Hydroxyadipyl-CoA <=> 3-Oxoadipyl-CoA. (3S)-3-Hydroxyadipyl-CoA + NAD+ <=> 3-Oxoadipyl-CoA + NADH + H+ (R06941, EC 1.1.1.157). Catalysed by 3-hydroxybutyryl-CoA dehydrogenase: QRY64_29505.
  3-Oxoadipyl-CoA <=> Succinyl-CoA. Succinyl-CoA + Acetyl-CoA <=> CoA + 3-Oxoadipyl-CoA (R00829, EC 2.3.1.16). Catalysed by acetyl-CoA acyltransferase: QRY64_27940.
  Acetate <=> Acetyl-CoA. ATP + Acetate + CoA <=> AMP + Diphosphate + Acetyl-CoA (R00235, EC 6.2.1.1). Catalysed by acetyl-CoA synthetase: QRY64_14815, QRY64_26150, acsA (QRY64_26255).
  Formate + Tetrahydrofolate <=> 10-Formyltetrahydrofolate. Tetrahydrofolate + Formate + ATP <=> ADP + Orthophosphate + 10-Formyltetrahydrofolate (R00943, EC 6.3.4.3). Catalysed by formate--tetrahydrofolate ligase: QRY64_12765.
  10-Formyltetrahydrofolate <=> 5,10-Methenyltetrahydrofolate. 5,10-Methenyltetrahydrofolate + H2O <=> 10-Formyltetrahydrofolate + H+ (R01655, EC 3.5.4.9). Catalysed by methylenetetrahydrofolate dehydrogenase (NADP+) / methenyltetrahydrofolate cyclohydrolase: folD (QRY64_23825).
  5,10-Methenyltetrahydrofolate <=> 5,10-Methylenetetrahydrofolate. 5,10-Methylenetetrahydrofolate + NADP+ <=> 5,10-Methenyltetrahydrofolate + NADPH (R01220, EC 1.5.1.5). Catalysed by methylenetetrahydrofolate dehydrogenase (NADP+) / methenyltetrahydrofolate cyclohydrolase: folD.
  5,10-Methylenetetrahydrofolate <=> 5-Methyltetrahydrofolate. 5-Methyltetrahydrofolate + NAD+ <=> 5,10-Methylenetetrahydrofolate + NADH + H+ (R07168, EC 1.5.1.54). Catalysed by methionine synthase / methylenetetrahydrofolate reductase (NADH): QRY64_24195.
  (2R)-3-Sulfolactate <=> 3-Sulfopyruvate. (2R)-3-Sulfolactate + NAD+ <=> 3-Sulfopyruvate + NADH + H+ (R07136, EC 1.1.1.37). Catalysed by malate dehydrogenase: mdh.
  2-Dehydro-3-deoxy-D-gluconate <=> 2-Dehydro-3-deoxy-6-phospho-D-gluconate. ATP + 2-Dehydro-3-deoxy-D-gluconate <=> ADP + 2-Dehydro-3-deoxy-6-phospho-D-gluconate (R01541, EC 2.7.1.45). Catalysed by 2-dehydro-3-deoxygluconokinase: QRY64_27155.
  3-Oxopropanoate <=> Acetyl-CoA. 3-Oxopropanoate + CoA + NAD+ <=> Acetyl-CoA + CO2 + NADH + H+ (R00705, EC 1.2.1.18, 1.2.1.27). Catalysed by malonate-semialdehyde dehydrogenase (acetylating) / methylmalonate-semialdehyde dehydrogenase: QRY64_01530, QRY64_14015.
  3-Oxopropanoate <=> Acetyl-CoA. 3-Oxopropanoate + CoA + NADP+ <=> Acetyl-CoA + CO2 + NADPH + H+ (R00706, EC 1.2.1.18). Catalysed by malonate-semialdehyde dehydrogenase (acetylating) / methylmalonate-semialdehyde dehydrogenase: QRY64_01530, QRY64_14015.
  D-Fructose 6-phosphate <=> D-Fructose 1,6-bisphosphate. ATP + D-Fructose 6-phosphate <=> ADP + D-Fructose 1,6-bisphosphate (R00756, EC 2.7.1.11). Catalysed by 6-phosphofructokinase 1: pfkA (QRY64_25905).
  Oxaloacetate <=> Phosphoenolpyruvate. ATP + Oxaloacetate <=> ADP + Phosphoenolpyruvate + CO2 (R00341, EC 4.1.1.49). Catalysed by phosphoenolpyruvate carboxykinase (ATP): pckA (QRY64_26795).
  Nitrate <=> Nitrite. Nitrate + Hydroquinone <=> Nitrite + Quinone + H2O (R09497, EC 1.7.5.1). Catalysed by nitrate reductase / nitrite oxidoreductase, alpha subunit: QRY64_12850; nitrate reductase / nitrite oxidoreductase, beta subunit: narH; nitrate reductase gamma subunit: narI.
  Acetaldehyde <=> Acetate. Acetaldehyde + NAD+ + H2O <=> Acetate + NADH + H+ (R00710, EC 1.2.1.3). Catalysed by aldehyde dehydrogenase (NAD+): QRY64_08855, QRY64_16255, dhaS (QRY64_20385).
  Glycolate <=> Glyoxylate. Glycolate + NADP+ <=> Glyoxylate + NADPH + H+ (R00465, EC 1.1.1.79). Catalysed by glyoxylate/hydroxypyruvate/2-ketogluconate reductase: QRY64_27470.
  Glycolate <=> Glyoxylate. Glycolate + Oxygen <=> Glyoxylate + Hydrogen peroxide (R00475, EC 1.1.3.15). Catalysed by glycolate dehydrogenase FAD-linked subunit: glcD (QRY64_08915); glycolate dehydrogenase iron-sulfur subunit: QRY64_08910.
  Glycolate <=> Glyoxylate. Glycolate + Acceptor <=> Glyoxylate + Reduced acceptor (R00476, EC 1.1.99.14). Catalysed by glycolate dehydrogenase FAD-linked subunit: glcD; glycolate dehydrogenase iron-sulfur subunit: QRY64_08910.
  Succinate <=> Succinyl-CoA. Succinyl-CoA + Acetate <=> Acetyl-CoA + Succinate (R10343, EC 2.8.3.18). Catalysed by succinyl-CoA:acetate CoA-transferase: QRY64_11415.
  (S)-Malate <=> Glyoxylate. (S)-Malate + CoA <=> Acetyl-CoA + H2O + Glyoxylate (R00472, EC 2.3.3.9). Catalysed by malate synthase: aceB (QRY64_08125).
  Pyruvate <=> Phosphoenolpyruvate. ATP + Pyruvate <=> ADP + Phosphoenolpyruvate (R00200, EC 2.7.1.40). Catalysed by pyruvate kinase: QRY64_19300, pyk (QRY64_25900).
  Phosphonoacetaldehyde <=> Acetaldehyde. Phosphonoacetaldehyde + H2O <=> Acetaldehyde + Orthophosphate (R00747, EC 3.11.1.1). Catalysed by phosphonoacetaldehyde hydrolase: QRY64_09055.
  Pyruvate <=> Acetyl-CoA. Pyruvate + CoA + NAD+ <=> Acetyl-CoA + CO2 + NADH + H+ (R00209, EC 1.2.1.104). Catalysed by pyruvate dehydrogenase E1 component subunit alpha: pdhA (QRY64_22750); pyruvate dehydrogenase E1 component subunit beta: pdhB (QRY64_22745); dihydrolipoyl dehydrogenase: lpdA (QRY64_15700), lpdA (QRY64_22735), lpdA (QRY64_23735); pyruvate dehydrogenase E2 component (dihydrolipoyllysine-residue acetyltransferase): QRY64_15695, pdhC (QRY64_22740).
  Pyruvate <=> Acetyl-CoA. Acetyl-CoA + Formate <=> CoA + Pyruvate (R00212, EC 2.3.1.54). Catalysed by formate C-acetyltransferase: pflB (QRY64_04845).
